One subsystem of Thiobacillus denitrificans ATCC 25259 (ModelSEED/ProjectNotebooks), a genome-scale metabolic model of Thiobacillus denitrificans ATCC 25259: 4 reactions and 7 genes.
The model file names no subsystems; reactions are grouped by the subsystem or pathway that their identifiers have in BiGG, VMH, KEGG or MetaCyc, so a group may be only a fragment of its pathway.

reaction | equation | compartment | EC | gene rule | PMID
Coenzyme B:coenzyme M:methanophenazine oxidoreductase | Dihydromethanophenazine + CoM-S-S-CoB => HTP + Methanophenazine + CoM | cytosol | 1.8.98.1 | peg_1745 and peg_1743 and peg_1742 | -
D-Fructose-1,6-bisphosphate D-glyceraldehyde-3-phosphate-lyase | D-fructose-1,6-bisphosphate <=> Glyceraldehyde3-phosphate + Glycerone-phosphate | cytosol | 4.1.2.13 | peg_73 or peg_1513 | -
ATP:D-fructose-6-phosphate 1-phosphotransferase | D-fructose-6-phosphate + ATP <=> ADP + D-fructose-1,6-bisphosphate | cytosol | 2.7.1.11 | peg_1502 | -
D-Fructose-1,6-bisphosphate 1-phosphohydrolase | H2O + D-fructose-1,6-bisphosphate => Phosphate + D-fructose-6-phosphate + H+ | cytosol | 3.1.3.11 | peg_2650 | -

Subsystem: Methane metabolism